AGORA2 Staphylococcus aureus 04 02981: Glycerophospholipid metabolism (part 1 of 2)
Organism: Staphylococcus aureus 04 02981
157 reactions and 22 genes.

- 1,2-Dianteisoheptadecanoyl-sn-glycerol + UDPglucose ⇌ H+ + Monoglucosyl-1,2 dianteisoheptadecanoylglycerol + UDP in the cytosol. anteisoheptadecanoyl-UDP-glucosyltransferase (monoglucosyl), encoded by SA2981_RS05115.
- Monoglucosyl-1,2 dianteisoheptadecanoylglycerol + UDPglucose ⇌ Diglucosyl-1,2 dianteisoheptadecanoylglycerol + H+ + UDP in the cytosol. anteisoheptadecanoyl-UDP-glucosyltransferase (diglucosyl), encoded by SA2981_RS05115.
- 14-methyl-hexa-decanoyl-ACP + CoA ⇌ acyl carrier protein + fa12coa,Anteiso-C17:0 CoA Anteisoheptadecanoyl-CoA in the cytosol. 14-methyl-hexa-decanoyl-ACP[acyl-carrier-protein] transferase (EC 2.3.1.180), encoded by SA2981_RS06250.
- 2-methylbutanoyl-CoA(4-) + acyl carrier protein ⇌ 2-methylbutanoyl-ACP,2-methylbutyryl-ACP + CoA in the cytosol. 2-methylbutanoyl-CoA[acyl-carrier-protein] transferase (EC 2.3.1.180), encoded by SA2981_RS06250.
- 12-methyl-tetra-decanoyl-ACP + CoA ⇌ acyl carrier protein + fa4coa,Anteiso-C15:0 CoA Anteisopentadecanoyl-CoA in the cytosol. 12-methyl-tetra-decanoyl-ACP[acyl-carrier-protein] transferase (EC 2.3.1.180), encoded by SA2981_RS06250.
- acyl carrier protein + isobutyryl-CoA(4-) ⇌ 2-methylpropionyl-ACP,isobutyryl-ACP + CoA in the cytosol. 2-methylpropionyl-CoA[acyl-carrier-protein] transferase (EC 2.3.1.180), encoded by SA2981_RS06250.
- 14-methyl-pentadecanoyl-ACP + CoA ⇌ acyl carrier protein + fa6coa,Iso-C16:0 CoA Isohexadecanoyl-CoA in the cytosol. 14-methyl-pentadecanoyl-ACP[acyl-carrier-protein] transferase (EC 2.3.1.180), encoded by SA2981_RS06250.
- 15-methyl-hexa-decanoyl-ACP + CoA ⇌ acyl carrier protein + fa11coa, Iso-C17:0 CoA Isoheptadecanoyl-CoA in the cytosol. 15-methyl-hexa-decanoyl-ACP[acyl-carrier-protein] transferase (EC 2.3.1.180), encoded by SA2981_RS06250.
- 13-methyl-tetra-decanoyl-ACP + CoA ⇌ acyl carrier protein + fa3coa,Iso-C15:0 CoA Isopentadecanoyl-CoA in the cytosol. 13-methyl-tetra-decanoyl-ACP[acyl-carrier-protein] transferase (EC 2.3.1.180), encoded by SA2981_RS06250.
- 12-methyl-tridecanoyl-ACP + CoA ⇌ acyl carrier protein + fa1coa,Iso-C14:0 CoA Isotetradecanoyl-CoA in the cytosol. 12-methyl-tridecanoyl-ACP[acyl-carrier-protein] transferase (EC 2.3.1.180), encoded by SA2981_RS06250.
- acyl carrier protein + Isovaleryl-CoA ⇌ 3-methylbutanoyl-ACP,isovaleryl-ACP + CoA in the cytosol. 3-methylbutanoyl-CoA[acyl-carrier-protein] transferase (EC 2.3.1.180), encoded by SA2981_RS06250.
- CoA + Palmitoyl-ACP (n-C16:0ACP) ⇌ acyl carrier protein + Palmitoyl-CoA (n-C16:0CoA) in the cytosol. hexadecanoyl-ACP[acyl-carrier-protein] transferase (EC 2.3.1.180), encoded by SA2981_RS06250.
- CoA + Octadecanoyl-ACP (n-C18:0ACP) ⇌ acyl carrier protein + Stearoyl-CoA (n-C18:0CoA) in the cytosol. stearyl-ACP[acyl-carrier-protein] transferase (EC 2.3.1.180), encoded by SA2981_RS06250.
- CoA + Myristoyl-ACP (n-C14:0ACP) ⇌ acyl carrier protein + Tetradecanoyl-CoA (n-C14:0CoA) in the cytosol. tetradecanoyl-ACP[acyl-carrier-protein] transferase (EC 2.3.1.180), encoded by SA2981_RS06250.
- 1-tetradecanoyl-sn-glycerol 3-phosphate + Tetradecanoyl-CoA (n-C14:0CoA) → CoA + 1,2-ditetradecanoyl-sn-glycerol 3-phosphate in the cytosol. myristoyl-1-acylglycerol-3-phosphate O-acyltransferase (EC 2.3.1.51), encoded by SA2981_RS08895.
- CTP + H+ + 1,2-ditetradecanoyl-sn-glycerol 3-phosphate → CDP-1,2-ditetradecanoylglycerol + Diphosphate in the cytosol. CDP-diacylglycerol synthetase (n-C14:0) (EC 2.7.7.41), encoded by SA2981_RS06430.
- CDP-1,2-ditetradecanoylglycerol + Glycerol 3-phosphate → CMP + H+ + Phosphatidylglycerophosphate (ditetradecanoyl, n-C14:0) in the cytosol. Phosphatidylglycerol synthase (n-C14:0) (EC 2.7.8.5), encoded by SA2981_RS06540.
- 1-octadecanoyl-sn-glycerol 3-phosphate + Stearoyl-CoA (n-C18:0CoA) → CoA + 1,2-dioctadecanoyl-sn-glycerol 3-phosphate in the cytosol. stearoyl-1-acylglycerol-3-phosphate O-acyltransferase (EC 2.3.1.51), encoded by SA2981_RS08895.
- CTP + H+ + 1,2-dioctadecanoyl-sn-glycerol 3-phosphate → CDP-1,2-dioctadecanoylglycerol + Diphosphate in the cytosol. CDP-diacylglycerol synthetase (n-C18:0) (EC 2.7.7.41), encoded by SA2981_RS06430.
- CDP-1,2-dioctadecanoylglycerol + Glycerol 3-phosphate → CMP + H+ + Phosphatidylglycerophosphate (dioctadecanoyl, n-C18:0) in the cytosol. Phosphatidylglycerol synthase (n-C18:0) (EC 2.7.8.5), encoded by SA2981_RS06540.
- H2O + Phosphatidylglycerophosphate (dioctadecanoyl, n-C18:0) → Phosphatidylglycerol (dioctadecanoyl, n-C18:0) + phosphate in the cytosol. phosphatidylglycerol phosphate phosphatase (n-C18:0) (EC 3.1.3.27), no gene assigned.
- 2 Phosphatidylglycerol (dioctadecanoyl, n-C18:0) ⇌ cardiolipin (tetraoctadecanoyl, n-C18:0) + Glycerol in the cytosol. stearoyl-cardiolipin synthase (EC 2.7.8.-), encoded by SA2981_RS10955 or SA2981_RS06735.
- 2 Phosphatidylglycerol (ditetradecanoyl, n-C14:0) ⇌ cardiolipin (tetratetradecanoyl, n-C14:0) + Glycerol in the cytosol. myristoyl-cardiolipin synthase (EC 2.7.8.-), encoded by SA2981_RS06735 or SA2981_RS10955.
- 2 Phosphatidylglycerol (dihexadecanoyl, n-C16:0) ⇌ cardiolipin (tetrahexadecanoyl, n-C16:0) + Glycerol in the cytosol. palmitoyl-cardiolipin synthase (EC 2.7.8.-), encoded by SA2981_RS06735 or SA2981_RS10955.
- 2 Phosphatidylglycerol (12-methyl-tetradecanoyl, anteiso-C15) ⇌ cardiolipin (12-methyl-tetradecanoyl, anteiso-C15) + Glycerol in the cytosol. anteisopentadecanoyl-cardiolipin synthase (EC 2.7.8.-), encoded by SA2981_RS06735 or SA2981_RS10955.
- 2 Phosphatidylglycerol (14-methyl-hexadecanoyl, anteiso-C17) ⇌ cardiolipin (14-methyl-hexadecanoyl, anteiso-C17) + Glycerol in the cytosol. anteisoheptadecanoyl-cardiolipin synthase (EC 2.7.8.-), encoded by SA2981_RS10955 or SA2981_RS06735.
- 2 Phosphatidylglycerol (12-methyltridecanoyl, iso-C14) ⇌ cardiolipin (12-methyl-tridecanoyl, iso-C14) + Glycerol in the cytosol. isotetradecanoyl-cardiolipin synthase (EC 2.7.8.-), encoded by SA2981_RS06735 or SA2981_RS10955.
- 2 Phosphatidylglycerol (13-methyltetradecanoyl, iso-C15) ⇌ cardiolipin (13-methyl-tetradecanoyl, iso-C15) + Glycerol in the cytosol. isopentadecanoyl-cardiolipin synthase (EC 2.7.8.-), encoded by SA2981_RS06735 or SA2981_RS10955.
- 2 Phosphatidylglycerol (14-methylpentadecanoyl, iso-C16) ⇌ cardiolipin (14-methyl-pentadecanoyl, iso-C16) + Glycerol in the cytosol. isohexadecanoyl-cardiolipin synthase (EC 2.7.8.-), encoded by SA2981_RS10955 or SA2981_RS06735.
- 2 Phosphatidylglycerol (15-methyl-hexadecanoyl, iso-C17) ⇌ cardiolipin (15-methyl-hexadecanoyl, iso-C17) + Glycerol in the cytosol. isoheptadecanoyl-cardiolipin synthase (EC 2.7.8.-), encoded by SA2981_RS10955 or SA2981_RS06735.
- ATP + Glycerol → ADP + Glycerol 3-phosphate + H+ in the cytosol. Glycerol Kinase (EC 2.7.1.30), encoded by SA2981_RS06620.
- Dodecanoyl-ACP (n-C12:0ACP) + Glycerol 3-phosphate → 1-acyl-sn-glycerol 3-phosphate(2-) + acyl carrier protein in the cytosol. glycerol-3-phosphate acyltransferase (C12:0) (EC 2.3.1.15), encoded by SA2981_RS06920 and SA2981_RS06245.
- 1-acyl-sn-glycerol 3-phosphate(2-) + Dodecanoyl-ACP (n-C12:0ACP) → acyl carrier protein + 1,2-didodecanoyl-sn-glycerol 3-phosphate in the cytosol. 1-tetradecanoyl-sn-glycerol 3-phosphate O-acyltransferase (n-C12:0) (EC 2.3.1.51), encoded by SA2981_RS08895.
- CTP + H+ + 1,2-didodecanoyl-sn-glycerol 3-phosphate → CDP-1,2-didodecanoylglycerol + Diphosphate in the cytosol. CDP-diacylglycerol synthetase (n-C12:0) (EC 2.7.7.41), encoded by SA2981_RS06430.
- CDP-1,2-didodecanoylglycerol + Glycerol 3-phosphate → CMP + H+ + Phosphatidylglycerophosphate (didodecanoyl, n-C12:0) in the cytosol. Phosphatidylglycerol synthase (n-C12:0) (EC 2.7.8.5), encoded by SA2981_RS06540.
- 1-acyl-sn-glycerol 3-phosphate(2-) + H2O → laurate + Glycerol 3-phosphate + H+ in the cytosol. Lysophospholipase L1 (2-acylglycerophosphotidate, n-C12:0) (EC 3.1.1.5), encoded by SA2981_RS06630 or SA2981_RS09095.
- Glycerol 3-phosphate + Myristoyl-ACP (n-C14:0ACP) → 1-tetradecanoyl-sn-glycerol 3-phosphate + acyl carrier protein in the cytosol. glycerol-3-phosphate acyltransferase (C14:0) (EC 2.3.1.15), encoded by SA2981_RS06920 and SA2981_RS06245.
- 1-tetradecanoyl-sn-glycerol 3-phosphate + Myristoyl-ACP (n-C14:0ACP) → acyl carrier protein + 1,2-ditetradecanoyl-sn-glycerol 3-phosphate in the cytosol. 1-tetradecanoyl-sn-glycerol 3-phosphate O-acyltransferase (n-C14:0) (EC 2.3.1.51), encoded by SA2981_RS08895.
- 1-tetradecanoyl-sn-glycerol 3-phosphate + H2O → Glycerol 3-phosphate + H+ + tetradecanoate (n-C14:0) in the cytosol. Lysophospholipase L1 (2-acylglycerophosphotidate, n-C14:0) (EC 3.1.1.5), encoded by SA2981_RS09095 or SA2981_RS06630.
- Glycerol 3-phosphate + cis-tetradec-7-enoyl-[acyl-carrier protein] (n-C14:1) → 1-tetradec-7-enoyl-sn-glycerol 3-phosphate + acyl carrier protein in the cytosol. glycerol-3-phosphate acyltransferase (C14:1) (EC 2.3.1.15), encoded by SA2981_RS06920 and SA2981_RS06245.
- 1-tetradec-7-enoyl-sn-glycerol 3-phosphate + cis-tetradec-7-enoyl-[acyl-carrier protein] (n-C14:1) → acyl carrier protein + 1,2-ditetradec-7-enoyl-sn-glycerol 3-phosphate in the cytosol. 1-tetradec-7-enoyl-sn-glycerol 3-phosphate O-acyltransferase (n-C14:1) (EC 2.3.1.51), encoded by SA2981_RS08895.
- CTP + H+ + 1,2-ditetradec-7-enoyl-sn-glycerol 3-phosphate → CDP-1,2-ditetradec-7-enoylglycerol + Diphosphate in the cytosol. CDP-diacylglycerol synthetase (n-C14:1) (EC 2.7.7.41), encoded by SA2981_RS06430.
- CDP-1,2-ditetradec-7-enoylglycerol + Glycerol 3-phosphate → CMP + H+ + Phosphatidylglycerophosphate (ditetradec-7-enoyl, n-C14:1) in the cytosol. Phosphatidylglycerol synthase (n-C14:1) (EC 2.7.8.5), encoded by SA2981_RS06540.
- 1-tetradec-7-enoyl-sn-glycerol 3-phosphate + H2O → Glycerol 3-phosphate + H+ + tetradecenoate (n-C14:1) in the cytosol. Lysophospholipase L1 (2-acylglycerophosphotidate, n-C14:1) (EC 3.1.1.5), encoded by SA2981_RS09095 or SA2981_RS06630.
- Glycerol 3-phosphate + Palmitoyl-ACP (n-C16:0ACP) → 1-hexadecanoyl-sn-glycerol 3-phosphate + acyl carrier protein in the cytosol. glycerol-3-phosphate acyltransferase (C16:0) (EC 2.3.1.15), encoded by SA2981_RS06920 and SA2981_RS06245.
- 1-hexadecanoyl-sn-glycerol 3-phosphate + Palmitoyl-CoA (n-C16:0CoA) → CoA + 1,2-dihexadecanoyl-sn-glycerol 3-phosphate in the cytosol. palmitoyl-1-acylglycerol-3-phosphate O-acyltransferase (EC 2.3.1.51), encoded by SA2981_RS08895.
- CTP + H+ + 1,2-dihexadecanoyl-sn-glycerol 3-phosphate → CDP-1,2-dihexadecanoylglycerol + Diphosphate in the cytosol. CDP-diacylglycerol synthetase (n-C16:0) (EC 2.7.7.41), encoded by SA2981_RS06430.
- CDP-1,2-dihexadecanoylglycerol + Glycerol 3-phosphate → CMP + H+ + Phosphatidylglycerophosphate (dihexadecanoyl, n-C16:0) in the cytosol. Phosphatidylglycerol synthase (n-C16:0) (EC 2.7.8.5), encoded by SA2981_RS06540.
- 1-hexadecanoyl-sn-glycerol 3-phosphate + Palmitoyl-ACP (n-C16:0ACP) → acyl carrier protein + 1,2-dihexadecanoyl-sn-glycerol 3-phosphate in the cytosol. 1-hexadecanoyl-sn-glycerol 3-phosphate O-acyltransferase (n-C16:0) (EC 2.3.1.51), encoded by SA2981_RS08895.
- 1-hexadecanoyl-sn-glycerol 3-phosphate + H2O → Glycerol 3-phosphate + H+ + Hexadecanoate (n-C16:0) in the cytosol. Lysophospholipase L1 (2-acylglycerophosphotidate, n-C16:0) (EC 3.1.1.5), encoded by SA2981_RS09095 or SA2981_RS06630.
- Glycerol 3-phosphate + cis-hexadec-9-enoyl-[acyl-carrier protein] (n-C16:1) → 1-hexadec-9-enoyl-sn-glycerol 3-phosphate + acyl carrier protein in the cytosol. glycerol-3-phosphate acyltransferase (C16:1) (EC 2.3.1.15), encoded by SA2981_RS06245 and SA2981_RS06920.
- 1-hexadec-9-enoyl-sn-glycerol 3-phosphate + cis-hexadec-9-enoyl-[acyl-carrier protein] (n-C16:1) → acyl carrier protein + 1,2-dihexadec-9-enoyl-sn-glycerol 3-phosphate in the cytosol. 1-hexadec-7-enoyl-sn-glycerol 3-phosphate O-acyltransferase (n-C16:1) (EC 2.3.1.51), encoded by SA2981_RS08895.
- CTP + H+ + 1,2-dihexadec-9-enoyl-sn-glycerol 3-phosphate → CDP-1,2-dihexadec-9-enoylglycerol + Diphosphate in the cytosol. CDP-diacylglycerol synthetase (n-C16:1) (EC 2.7.7.41), encoded by SA2981_RS06430.
- CDP-1,2-dihexadec-9-enoylglycerol + Glycerol 3-phosphate → CMP + H+ + Phosphatidylglycerophosphate (dihexadec-9-enoyl, n-C16:1) in the cytosol. Phosphatidylglycerol synthase (n-C16:1) (EC 2.7.8.5), encoded by SA2981_RS06540.
- 1-hexadec-9-enoyl-sn-glycerol 3-phosphate + H2O → Glycerol 3-phosphate + H+ + Hexadecenoate (n-C16:1) in the cytosol. Lysophospholipase L1 (2-acylglycerophosphotidate, n-C16:1) (EC 3.1.1.5), encoded by SA2981_RS06630 or SA2981_RS09095.
- Glycerol 3-phosphate + Octadecanoyl-ACP (n-C18:0ACP) → 1-octadecanoyl-sn-glycerol 3-phosphate + acyl carrier protein in the cytosol. glycerol-3-phosphate acyltransferase (C18:0) (EC 2.3.1.15), encoded by SA2981_RS06245 and SA2981_RS06920.
- 1-octadecanoyl-sn-glycerol 3-phosphate + Octadecanoyl-ACP (n-C18:0ACP) → acyl carrier protein + 1,2-dioctadecanoyl-sn-glycerol 3-phosphate in the cytosol. 1-octadecanoyl-sn-glycerol 3-phosphate O-acyltransferase (n-C18:0) (EC 2.3.1.51), encoded by SA2981_RS08895.
- 1-octadecanoyl-sn-glycerol 3-phosphate + H2O → Glycerol 3-phosphate + H+ + octadecanoate (n-C18:0) in the cytosol. Lysophospholipase L1 (2-acylglycerophosphotidate, n-C18:0) (EC 3.1.1.5), encoded by SA2981_RS06630 or SA2981_RS09095.
- Glycerol 3-phosphate + cis-octadec-11-enoyl-[acyl-carrier protein] (n-C18:1) → 1-octadec-11-enoyl-sn-glycerol 3-phosphate + acyl carrier protein in the cytosol. glycerol-3-phosphate acyltransferase (C18:1) (EC 2.3.1.15), encoded by SA2981_RS06245 and SA2981_RS06920.
- 1-octadec-11-enoyl-sn-glycerol 3-phosphate + cis-octadec-11-enoyl-[acyl-carrier protein] (n-C18:1) → acyl carrier protein + 1,2-dioctadec-11-enoyl-sn-glycerol 3-phosphate in the cytosol. 1-octadec-7-enoyl-sn-glycerol 3-phosphate O-acyltransferase (n-C18:1) (EC 2.3.1.51), encoded by SA2981_RS08895.
- CTP + H+ + 1,2-dioctadec-11-enoyl-sn-glycerol 3-phosphate → CDP-1,2-dioctadec-11-enoylglycerol + Diphosphate in the cytosol. CDP-diacylglycerol synthetase (n-C18:1) (EC 2.7.7.41), encoded by SA2981_RS06430.
- CDP-1,2-dioctadec-11-enoylglycerol + Glycerol 3-phosphate → CMP + H+ + Phosphatidylglycerophosphate (dioctadec-11-enoyl, n-C18:1) in the cytosol. Phosphatidylglycerol synthase (n-C18:1) (EC 2.7.8.5), encoded by SA2981_RS06540.
- 1-octadec-11-enoyl-sn-glycerol 3-phosphate + H2O → Glycerol 3-phosphate + H+ + octadecenoate (n-C18:1) in the cytosol. Lysophospholipase L1 (2-acylglycerophosphotidate, n-C18:1) (EC 3.1.1.5), encoded by SA2981_RS06630 or SA2981_RS09095.
- fa4coa,Anteiso-C15:0 CoA Anteisopentadecanoyl-CoA + Glycerol 3-phosphate + H+ → 1-anteisopentadecanoyl-sn-glycerol 3-phosphate (12-methyl-tetradecanoyl, anteiso-C15) + CoA in the cytosol. anteisopentadecanoyl-glycerol-3-phosphate O-acyltransferase (EC 2.3.1.15), encoded by SA2981_RS06245 and SA2981_RS06920.
- 1-anteisopentadecanoyl-sn-glycerol 3-phosphate (12-methyl-tetradecanoyl, anteiso-C15) + fa4coa,Anteiso-C15:0 CoA Anteisopentadecanoyl-CoA → CoA + H+ + 1,2-dianteisopentadecanoyl-sn-glycerol 3-phosphate (12-methyl-tetradecanoyl, anteiso-C15) in the cytosol. anteisopentadecanoyl-1-acylglycerol-3-phosphate O-acyltransferase (EC 2.3.1.51), encoded by SA2981_RS08895.
- CTP + H+ + 1,2-dianteisopentadecanoyl-sn-glycerol 3-phosphate (12-methyl-tetradecanoyl, anteiso-C15) → CDP-1,2-dianteisopentadecanoylglycerol (12-methyl-tetradecanoyl, anteiso-C15) + Diphosphate in the cytosol. anteisopentadecanoyl-phosphatidate cytidylyltransferase (EC 2.7.7.41), encoded by SA2981_RS06430.
- CDP-1,2-dianteisopentadecanoylglycerol (12-methyl-tetradecanoyl, anteiso-C15) + Glycerol 3-phosphate → CMP + H+ + Phosphatidylglycerophosphate (12-methyl-tetradecanoyl, anteiso-C15) in the cytosol. anteisopentadecanoyl-CDPdiacylglycerolsn-glycerol-3-phosphate 3-phosphatidyltransferase (EC 2.7.8.5), encoded by SA2981_RS06540.
- fa12coa,Anteiso-C17:0 CoA Anteisoheptadecanoyl-CoA + Glycerol 3-phosphate → 1-anteisoheptadecanoyl-sn-glycerol 3-phosphate (14-methyl-hexadecanoyl, anteiso-C17) + CoA in the cytosol. anteisoheptadecanoyl-glycerol-3-phosphate O-acyltransferase (EC 2.3.1.15), encoded by SA2981_RS06245 and SA2981_RS06920.
- 1-anteisoheptadecanoyl-sn-glycerol 3-phosphate (14-methyl-hexadecanoyl, anteiso-C17) + fa12coa,Anteiso-C17:0 CoA Anteisoheptadecanoyl-CoA → CoA + 1,2-dianteisoheptadecanoyl-sn-glycerol 3-phosphate (14-methyl-hexadecanoyl, anteiso-C17) in the cytosol. anteisoheptadecanoyl-1-acylglycerol-3-phosphate O-acyltransferase (EC 2.3.1.51), encoded by SA2981_RS08895.
- CTP + H+ + 1,2-dianteisoheptadecanoyl-sn-glycerol 3-phosphate (14-methyl-hexadecanoyl, anteiso-C17) → CDP-1,2-dianteisoheptadecanoylglycerol (14-methyl-hexadecanoyl, anteiso-C17) + Diphosphate in the cytosol. anteisoheptadecanoyl-phosphatidate cytidylyltransferase (EC 2.7.7.41), encoded by SA2981_RS06430.
- CDP-1,2-dianteisoheptadecanoylglycerol (14-methyl-hexadecanoyl, anteiso-C17) + Glycerol 3-phosphate → CMP + H+ + Phosphatidylglycerophosphate (14-methyl-hexadecanoyl, anteiso-C17) in the cytosol. anteisoheptadecanoyl-CDPdiacylglycerolsn-glycerol-3-phosphate 3-phosphatidyltransferase (EC 2.7.8.5), encoded by SA2981_RS06540.
- H2O + Phosphatidylglycerophosphate (14-methyl-hexadecanoyl, anteiso-C17) → Phosphatidylglycerol (14-methyl-hexadecanoyl, anteiso-C17) + phosphate in the cytosol. anteisoheptadecanoyl-Phosphatidylglycerophosphate phosphohydrolase (EC 3.1.3.27), no gene assigned.
- CDP-1,2-dianteisoheptadecanoylglycerol (14-methyl-hexadecanoyl, anteiso-C17) + L-serine → CMP + H+ + Phosphatidylserine (14-methyl-hexadecanoyl, anteiso-C17) in the cytosol. anteisoheptadecanoyl-CDPdiacylglycerol-serine O-phosphatidyltransferase (EC 2.7.8.8), no gene assigned.
- H+ + Phosphatidylserine (14-methyl-hexadecanoyl, anteiso-C17) → CO2 + Phosphatidylethanolamine (14-methyl-hexadecanoyl, anteiso-C17) in the cytosol. anteisoheptadecanoyl-phosphatidylserine decarboxylase (EC 4.1.1.65), no gene assigned.
- Glycerol 3-phosphate + H+ + fa1coa,Iso-C14:0 CoA Isotetradecanoyl-CoA → 1-isotetradecanoyl-sn-glycerol 3-phosphate (12-methyl-tridecanoyl, iso-C14) + CoA in the cytosol. isotetradecanoyl-glycerol-3-phosphate O-acyltransferase (EC 2.3.1.15), encoded by SA2981_RS06245 and SA2981_RS06920.
- 1-isotetradecanoyl-sn-glycerol 3-phosphate (12-methyl-tridecanoyl, iso-C14) + fa1coa,Iso-C14:0 CoA Isotetradecanoyl-CoA → CoA + H+ + 1,2-diisotetradecanoyl-sn-glycerol 3-phosphate (12-methyl-tridecanoyl, iso-C14) in the cytosol. isotetradecanoyl-1-acylglycerol-3-phosphate O-acyltransferase (EC 2.3.1.51), encoded by SA2981_RS08895.
- CTP + H+ + 1,2-diisotetradecanoyl-sn-glycerol 3-phosphate (12-methyl-tridecanoyl, iso-C14) → CDP-1,2-diisotetradecanoylglycerol (12-methyl-tridecanoyl, iso-C14) + Diphosphate in the cytosol. isotetradecanoyl-phosphatidate cytidylyltransferase (EC 2.7.7.41), encoded by SA2981_RS06430.
- CDP-1,2-diisotetradecanoylglycerol (12-methyl-tridecanoyl, iso-C14) + Glycerol 3-phosphate → CMP + H+ + Phosphatidylglycerophosphate (12-methyltridecanoyl, iso-C14) in the cytosol. isotetradecanoyl-CDPdiacylglycerolsn-glycerol-3-phosphate 3-phosphatidyltransferase (EC 2.7.8.5), encoded by SA2981_RS06540.
- Glycerol 3-phosphate + H+ + fa3coa,Iso-C15:0 CoA Isopentadecanoyl-CoA → 1-isopentadecanoyl-sn-glycerol 3-phosphate (13-methyl-tetradecanoyl, iso-C15) + CoA in the cytosol. isopentadecanoyl-glycerol-3-phosphate O-acyltransferase (EC 2.3.1.15), encoded by SA2981_RS06245 and SA2981_RS06920.